Path2Models BMID000000141604: Methane metabolism
Organism: Salinispora tropica (strain ATCC BAA-916 / DSM 44818 / CNB-440)
28 reactions and 60 genes.
The model assigns no subsystems; reactions are grouped by the KEGG pathway of their KEGG reaction, so a group may be only a fragment of its pathway. Arrows are two-way because the pipeline did not curate directions.

reaction | equation | compartment | EC | gene rule | PMID
D-fructose-1,6-bisphosphate D-glyceraldehyde-3-phosphate-lyase (glycerone-phosphate-forming) | D-fructofuranose 1,6-bisphosphate(4-) <=> D-glyceraldehyde 3-phosphate + glycerone phosphate | intracellular | 4.1.2.13 | fbaA [Strop_0130] or STROP_RS20975 [Strop_4157] or MetaCyc_GI49_134_MONOMER or MetaCyc_GI49_4212_MONOMER | -
ATP:D-fructose-6-phosphate 1-phosphotransferase | H(+) + D-fructofuranose 1,6-bisphosphate(4-) + ADP <=> ATP + beta-D-fructofuranose 6-phosphate(2-) | intracellular | 2.7.1.11 | STROP_RS16365 [Strop_3267] or glpX [Strop_0875] or MetaCyc_GI49_3303_MONOMER | -
D-Fructose-1,6-bisphosphate 1-phosphohydrolase | H2O + D-fructofuranose 1,6-bisphosphate(4-) <=> beta-D-fructofuranose 6-phosphate(2-) + phosphate | intracellular | 3.1.3.11 | glpX [Strop_0875] or STROP_RS16365 [Strop_3267] or MetaCyc_GI49_889_MONOMER | -
(S)-malate:NAD+ oxidoreductase | H(+) + NADH(2-) + oxaloacetate <=> NAD(+) + (S)-malate | intracellular | 1.1.1.299, 1.1.1.37, 1.1.1.38 | STROP_RS19080 [Strop_3794] or MetaCyc_GI49_3886_MONOMER | -
3-Phospho-D-glycerate:NAD+ 2-oxidoreductase | H(+) + NADH(2-) + 3-phospho-hydroxypyruvate <=> 3-phospho-D-glycerate + NAD(+) | intracellular | 1.1.1.95 | serA [Strop_1236] or MetaCyc_GI49_1257_MONOMER | -
2-Phospho-D-glycerate 2,3-phosphomutase | 3-phospho-D-glycerate <=> 2-phospho-D-glycerate | intracellular | 5.4.2.1, 5.4.2.4 | STROP_RS01690 [Strop_0335] or STROP_RS11370 [Strop_2260] or STROP_RS16815 [Strop_3355] or STROP_RS17430 [Strop_3472] or MetaCyc_GI49_2199_MONOMER or MetaCyc_GI49_2294_MONOMER or MetaCyc_GI49_3392_MONOMER or MetaCyc_GI49_3512_MONOMER or MetaCyc_GI49_4152_MONOMER or MetaCyc_GI49_344_MONOMER | -
2-phospho-D-glycerate hydro-lyase (phosphoenolpyruvate-forming) | H2O + phosphoenolpyruvate <=> 2-phospho-D-glycerate | intracellular | 4.2.1.11 | eno [Strop_0890] or MetaCyc_GI49_904_MONOMER | -
S-(hydroxymethyl)glutathione dehydrogenase | H(+) + NADH(2-) + S-formylglutathionate(1-) <=> S-(hydroxymethyl)glutathione(1-) + NAD(+) | intracellular | 1.-.-.-, 1.1.1.284 | STROP_RS13085 [Strop_2600] | -
S-(hydroxymethyl)glutathione synthase | formaldehyde + glutathione <=> S-(hydroxymethyl)glutathione(1-) | intracellular | 4.4.1.22 | - | -
methanol:NAD+ oxidoreductase | H(+) + NADH(2-) + formaldehyde <=> methanol + NAD(+) | intracellular | 1.1.1.244 | katG [Strop_2054] | -
Methanol:oxygen oxidereductase | hydrogen peroxide + formaldehyde <=> methanol + dioxygen | intracellular | 1.1.3.13 | katG [Strop_2054] | -
methanol:ferricytochrome-c oxidoreductase | 2 H(+) + 2 ferrocytochrome c + formaldehyde <=> methanol + 2 ferricytochrome c | intracellular | 1.1.2.7 | katG [Strop_2054] | -
3-Phosphoserine:2-oxoglutarate aminotransferase | 2-oxoglutarate + O-phospho-L-serine <=> 3-phospho-hydroxypyruvate + L-glutamate | intracellular | 2.6.1.52 | serC [Strop_0422] or MetaCyc_GI49_432_MONOMER | -
L-glutamate:coenzyme F420-0 ligase (GDP-forming) | H(+) + F420-0(2-) + GTP + L-glutamate <=> H(+) + coenzyme F420-1(3-) + GDP(2-) + phosphate | intracellular | 6.3.2.31 | STROP_RS04780 [Strop_0943] or STROP_RS05760 [Strop_1139] or STROP_RS05795 [Strop_1147] | -
L-glutamate:coenzyme F420-1 ligase (GDP-forming) | H(+) + coenzyme F420-1(3-) + GTP + L-glutamate <=> H(+) + GDP(2-) + coenzyme gamma-F420-2(4-) + phosphate | intracellular | 6.3.2.34 | STROP_RS04780 [Strop_0943] or STROP_RS05760 [Strop_1139] or STROP_RS05795 [Strop_1147] | -
acetyl-CoA:phosphate acetyltransferase | CoA + acetyl phosphate(2-) <=> acetyl-CoA(4-) + phosphate | intracellular | 2.3.1.8 | pta [Strop_3692] or MetaCyc_GI49_3739_MONOMER | -
Acetate:CoA ligase (AMP-forming) | diphosphate(3-) + AMP + acetyl-CoA(4-) <=> CoA + acetate + ATP | intracellular | 6.2.1.1 | acs [Strop_4043] or MetaCyc_GI49_952_MONOMER or MetaCyc_GI49_4096_MONOMER | -
ATP:acetate phosphotransferase | acetyl phosphate(2-) + ADP <=> acetate + ATP | intracellular | 2.7.2.1, 2.7.2.15 | STROP_RS18560 [Strop_3693] or MetaCyc_GI49_3740_MONOMER | -
pyruvate:ferredoxin 2-oxidoreductase (CoA-acetylating) | H(+) + CO(2) + reduced ferredoxin + acetyl-CoA(4-) <=> CoA + oxidized ferredoxin + pyruvate | intracellular | 1.2.7.-, 1.2.7.1 | STROP_RS00530 [Strop_0107] or STROP_RS00535 [Strop_0108] or pdhA [Strop_0109] or STROP_RS04240 [Strop_0837] or STROP_RS06155 [Strop_1222] or pdhA [Strop_2097] or STROP_RS10560 [Strop_2098] or STROP_RS10565 [Strop_2099] or STROP_RS12515 [Strop_2487] or lpdA [Strop_3319] or aceE [Strop_3373] | -
ATP:pyruvate,water phosphotransferase | H2O + pyruvate + ATP <=> 2 H(+) + AMP + phosphoenolpyruvate + phosphate | intracellular | 2.7.9.2 | pyk [Strop_3160] or MetaCyc_GI49_4198_MONOMER | -
phosphate:oxaloacetate carboxy-lyase (adding phosphate;phosphoenolpyruvate-forming) | H(+) + oxaloacetate + phosphate <=> CO(2) + H2O + phosphoenolpyruvate | intracellular | 4.1.1.31 | ppc [Strop_0883] or STROP_RS04365 [Strop_0861] | -
(2S)-lactyl-2-diphospho-5'-guanosine:7,8-didemethyl-8-hydroxy-5-deazariboflavin lactylphosphotransferase | H(+) + GMP(3-) + F420-0(2-) <=> 7,8-didemethyl-8-hydroxy-5-deazariboflavin + L-lactyl-2-diphospho-5'-guanosine | intracellular | 2.7.8.28 | cofD [Strop_0944] or MetaCyc_GI49_959_MONOMER | -
4-hydroxyphenylpyruvate:5-amino-6-(D-ribitylamino)uracil 4-hydroxybenzyltransferase | 3 H(+) + NH4(+) + 7,8-didemethyl-8-hydroxy-5-deazariboflavin + oxalate(2-) + 2 5'-deoxyadenosine + 2 L-methionine zwitterion <=> H(+) + 3-(4-hydroxyphenyl)pyruvate + 2 S-adenosyl-L-methionine + H2O + 5-amino-6-(D-ribitylamino)uracil | intracellular | 2.5.1.77 | MetaCyc_GI49_961_MONOMER | -
GTP:2-phospho-L-lactate guanylyltransferase | H(+) + (2S)-2-phospholactate + GTP <=> diphosphate(3-) + L-lactyl-2-diphospho-5'-guanosine | intracellular | 2.7.7.68 | cofC [Strop_1264] or MetaCyc_GI49_1288_MONOMER | -
O-phospho-L-serine phosphohydrolase | H2O + O-phospho-L-serine <=> L-serine + phosphate | intracellular | 3.1.3.2, 3.1.3.26, 3.1.3.3, 3.1.3.8 | - | -
5,10-Methylenetetrahydrofolate:glycine hydroxymethyltransferase | (6R)-5,10-methylenetetrahydrofolate + H2O + glycine <=> L-serine + (6S)-5,6,7,8-tetrahydrofolate | intracellular | 2.1.2.1 | STROP_RS10535 [Strop_2093] or gcvT [Strop_3316] or MetaCyc_GI49_2127_MONOMER | -
5,10-methylenetetrahydromethanopterin:glycine hydroxymethyltransferase | H2O + glycine + 5,10-methylenetetrahydromethanopterin(3-) <=> L-serine + 5,6,7,8-tetrahydromethanopterin(3-) | intracellular | 2.1.2.-, 2.1.2.1 | STROP_RS10535 [Strop_2093] | -
L-Serine:glyoxylate aminotransferase | L-serine + glyoxylate <=> glycine + 3-hydroxypyruvate | intracellular | 2.6.1.45 | STROP_RS10535 [Strop_2093] | -

Genes: fbaA, STROP_RS20975, MetaCyc_GI49_134_MONOMER, MetaCyc_GI49_4212_MONOMER, eno, MetaCyc_GI49_904_MONOMER, STROP_RS01690, STROP_RS11370, STROP_RS16815, STROP_RS17430, MetaCyc_GI49_2199_MONOMER, MetaCyc_GI49_2294_MONOMER, MetaCyc_GI49_3392_MONOMER, MetaCyc_GI49_3512_MONOMER, MetaCyc_GI49_4152_MONOMER, MetaCyc_GI49_344_MONOMER, STROP_RS16365, glpX, MetaCyc_GI49_3303_MONOMER, MetaCyc_GI49_889_MONOMER, acs, MetaCyc_GI49_952_MONOMER, MetaCyc_GI49_4096_MONOMER, STROP_RS19080, MetaCyc_GI49_3886_MONOMER, serA, MetaCyc_GI49_1257_MONOMER, serC, MetaCyc_GI49_432_MONOMER, STROP_RS10535, gcvT, MetaCyc_GI49_2127_MONOMER, pta, MetaCyc_GI49_3739_MONOMER, STROP_RS18560, MetaCyc_GI49_3740_MONOMER, ppc, STROP_RS04365, STROP_RS13085, cofD, MetaCyc_GI49_959_MONOMER, cofC, MetaCyc_GI49_1288_MONOMER, STROP_RS04780, STROP_RS05760, STROP_RS05795, katG, STROP_RS00530, STROP_RS00535, pdhA, STROP_RS04240, STROP_RS06155, STROP_RS10560, STROP_RS10565, STROP_RS12515, lpdA, aceE, pyk, MetaCyc_GI49_4198_MONOMER, MetaCyc_GI49_961_MONOMER